One subsystem of AGORA2 Streptococcus pneumoniae GA41565, a genome-scale metabolic model of Streptococcus pneumoniae GA41565, version 2.01: 11 reactions and 12 genes.

1. 3-deoxy-D-arabino-heptulosonate 7-phosphate synthetase, EC 4.1.2.15
   D-Erythrose 4-phosphate + H2O + Phosphoenolpyruvate => 2-Dehydro-3-deoxy-D-arabino-heptonate 7-phosphate + phosphate  (cytosol)
   Genes: unknown gene and (CN07_RS11330 or CN07_RS11335) and unknown gene
   MetaNetX MNXR1486

2. 3-dehydroquinate synthase, EC 4.2.3.4
   2-Dehydro-3-deoxy-D-arabino-heptonate 7-phosphate => 3-Dehydroquinate + phosphate  (cytosol)
   Genes: CN07_RS09840
   MetaNetX MNXR1594

3. 3-dehydroquinate dehydratase, irreversible, EC 4.2.1.10
   3-Dehydroquinate => 3-Dehydroshikimate + H2O  (cytosol)
   Genes: CN07_RS09850
   MetaNetX MNXR55233

4. shikimate dehydrogenase, EC 1.1.1.25
   3-Dehydroshikimate + H+ + NADPH <=> NADP+ + Shikimate  (cytosol)
   Genes: CN07_RS09845
   MetaNetX MNXR55917

5. shikimate kinase, EC 2.7.1.71
   ATP + Shikimate => ADP + H+ + Shikimate 5-phosphate  (cytosol)
   Genes: 760814.3.1345_1.peg
   MetaNetX MNXR4842

6. 3-phosphoshikimate 1-carboxyvinyltransferase, EC 2.5.1.19
   Phosphoenolpyruvate + Shikimate 5-phosphate <=> 5-O-(1-Carboxyvinyl)-3-phosphoshikimate + phosphate  (cytosol)
   Genes: 760814.3.1346_6.peg
   MetaNetX MNXR4464

7. chorismate synthase, EC 4.2.3.5
   5-O-(1-Carboxyvinyl)-3-phosphoshikimate => chorismate + phosphate  (cytosol)
   Genes: 760814.3.1349_9.peg
   MetaNetX MNXR1160

8. chorismate mutase, EC 5.4.99.5
   chorismate => Prephenate  (cytosol)
   Genes: 760814.3.1230_10.peg
   MetaNetX MNXR1159

9. L-arogenate:2-oxoglutarate aminotransferase, EC 2.6.1.57
   L-Arogenate + Oxaloacetate <=> L-aspartate + Prephenate  (cytosol)
   Genes: 760814.3.1519_21.peg or 760814.3.36_18.peg
   MetaNetX MNXR8691

10. prephenate dehydratase, EC 4.2.1.51
   H+ + Prephenate => CO2 + H2O + keto-phenylpyruvate  (cytosol)
   Genes: 760814.3.1344_13.peg
   MetaNetX MNXR4404

11. Phenylalanine Transaminase, EC 2.6.1.1, 2.6.1.42, 2.6.1.5, 2.6.1.57, 2.6.1.58, 2.6.1.9
   2-Oxoglutarate + L-phenylalanine <=> L-glutamate + keto-phenylpyruvate  (cytosol)
   Genes: 760814.3.1519_21.peg or 760814.3.36_18.peg
   Rhea 25155; KEGG R00694; MetaNetX MNXR102631

Subsystem: Phenylalanine metabolism